Valine, leucine, and isoleucine metabolism in Staphylococcus aureus subsp aureus 21342
Subsystem of AGORA2 Staphylococcus aureus subsp aureus 21342, a genome-scale metabolic model of Staphylococcus aureus subsp aureus 21342, version 2.01. It holds 34 reactions and 26 genes.

- 2-methylbutanoyl-CoA(4-) + dihydrolipoamide <=> S-(2-Methylbutanoyl)-dihydrolipoamide + CoA in the cytosol. (S)-2-methylbutanoyl-CoA:enzyme N6-(dihydrolipoyl)lysine S-(2-methylbutanoyl)transferase (EC 2.3.1.168), encoded by SA21342_RS13730. MetaNetX MNXR80058.
- dihydrolipoamide + Isovaleryl-CoA <=> S-(2-Methylbutanoyl)-dihydrolipoamide + CoA in the cytosol. 3-methylbutanoyl-CoA:enzyme N6-(dihydrolipoyl)lysine (EC 2.3.1.168), encoded by SA21342_RS13730. MetaNetX MNXR80105.
- 2-Methyl-1-hydroxybutyl-TPP + lipoamide <=> S-(2-Methylbutanoyl)-dihydrolipoamide + Thiamine diphosphate in the cytosol. LPAMMBT2 (EC 1.2.4.4), encoded by SA21342_RS13735 and SA21342_RS13740. MetaNetX MNXR80309.
- 3-methyl-2-oxobutanoate + H+ + Thiamine diphosphate => 2-Methyl-1-hydroxypropyl-TPP + CO2 in the cytosol. Branched-chain alpha-keto acid dehydrogenase, E1 component, beta subunit (EC 1.2.4.4), encoded by SA21342_RS13735 and SA21342_RS13740. MetaNetX MNXR75110.
- 2-Methyl-1-hydroxypropyl-TPP + lipoamide <=> S-(2-Methylpropanoyl)-dihydrolipoamide + Thiamine diphosphate in the cytosol. LPAMMPT (EC 1.2.4.4), encoded by SA21342_RS13740 and SA21342_RS13735. MetaNetX MNXR80306.
- dihydrolipoamide + isobutyryl-CoA(4-) <=> S-(2-Methylpropanoyl)-dihydrolipoamide + CoA in the cytosol. 2-methylpropanoyl-coa[c]:enzyme N6-(dihydrolipoyl)lysine (EC 2.3.1.168), encoded by SA21342_RS13730. MetaNetX MNXR79575.
- 3-methyl-2-oxopentanoate + H+ + Thiamine diphosphate => 2-Methyl-1-hydroxybutyl-TPP + CO2 in the cytosol. 3 methyl 2 oxopentanoate decarboxylase (EC 1.2.4.4), encoded by SA21342_RS13740 and SA21342_RS13735. MetaNetX MNXR80308.
- 4-methyl-2-oxopentanoate + H+ + Thiamine diphosphate => 3-Methyl-1-hydroxybutyl-TPP + CO2 in the cytosol. 4-methyl-2-oxopentanoate decarboxylase (EC 1.2.4.4), encoded by SA21342_RS13735 and SA21342_RS13740. MetaNetX MNXR75112.
- 3-Methyl-1-hydroxybutyl-TPP + lipoamide <=> S-(3-Methylbutanoyl)-dihydrolipoamide + Thiamine diphosphate in the cytosol. LPAMMBT (EC 1.2.4.4), encoded by SA21342_RS13740 and SA21342_RS13735. MetaNetX MNXR80307.
- 2-Oxobutanoate + Hydroxy ethyl Thiamin diphosphate <=> (S)-2-Aceto-2-hydroxybutanoate + Thiamine diphosphate in the cytosol. (S)-2-Aceto-2-hydroxybutanoate pyruvate-lyase (carboxylating) (EC 2.2.1.6), encoded by 904772.3.1674_7.peg or 904772.3.1675_6.peg. MetaNetX MNXR79679.
- (S)-2-Aceto-2-hydroxybutanoate <=> (R)-3-Hydroxy-3-methyl-2-oxopentanoate in the cytosol. (S)-2-Aceto-2-hydroxybutanoate isomerase (EC 1.1.1.86, 5.4.99.3), encoded by SA21342_RS12550. MetaNetX MNXR76597.
- (R)-2,3-Dihydroxy-3-methylpentanoate + NADP+ <=> (R)-3-Hydroxy-3-methyl-2-oxopentanoate + H+ + NADPH in the cytosol. (R)-2,3-Dihydroxy-3-methylpentanoate:NADP+ oxidoreductase (EC 1.1.1.86), encoded by SA21342_RS12550. MetaNetX MNXR83171.
- (S)-2-Aceto-2-hydroxybutanoate + H+ + NADPH <=> (R)-2,3-Dihydroxy-3-methylpentanoate + NADP+ in the cytosol. ketol-acid reductoisomerase (2-Acetolactate) (EC 1.1.1.86), encoded by 904772.3.1673.peg.
- (R)-2,3-Dihydroxy-3-methylpentanoate => 3-methyl-2-oxopentanoate + H2O in the cytosol. Dihydroxy-acid dehydratase (2,3-dihydroxy-3-methylpentanoate) (EC 4.2.1.9), encoded by 904772.3.1676.peg. MetaNetX MNXR79704.
- 2-Oxoglutarate + L-isoleucine <=> 3-methyl-2-oxopentanoate + L-glutamate in the cytosol. Isoleucine Transaminase (EC 2.6.1.42), encoded by 904772.3.253_18.peg. Rhea 24804; KEGG R02199; MetaNetX MNXR96228.
- 2-Oxoglutarate + L-leucine <=> 4-methyl-2-oxopentanoate + L-glutamate in the cytosol. Leucine Transaminase (EC 2.6.1.42, 2.6.1.6, 2.6.1.67), encoded by 904772.3.253_18.peg. Rhea 18324; KEGG R01090; MetaNetX MNXR96229.
- 2-Oxoglutarate + L-valine <=> 3-methyl-2-oxobutanoate + L-glutamate in the cytosol. Valine Transaminase (EC 2.6.1.42, 2.6.1.6), encoded by 904772.3.253_18.peg. KEGG R01214; MetaNetX MNXR96230.
- 3-Carboxy-3-hydroxy-4-methylpentanoate + CoA + H+ <=> 3-methyl-2-oxobutanoate + Acetyl-CoA + H2O in the cytosol. 3-methyl-2-oxobutanoate synthase (EC 2.3.3.13, 4.1.3.12), encoded by 904772.3.1672.peg. MetaNetX MNXR3135.
- H+ + Pyruvate + Thiamine diphosphate => CO2 + Hydroxy ethyl Thiamin diphosphate in the cytosol. pyruvatethiamin diphosphate acetaldehydetransferase (EC 2.2.1.6), encoded by SA21342_RS14405 or (SA21342_RS12555 and SA21342_RS12560) or SA21342_RS05075 or (SA21342_RS16050 and SA21342_RS16045). MetaNetX MNXR73600.
- (S)-2-Acetolactate + Thiamine diphosphate <=> Hydroxy ethyl Thiamin diphosphate + Pyruvate in the cytosol. 2-Acetolactate pyruvate-lyase (carboxylating) (EC 2.2.1.6), encoded by 904772.3.1674_7.peg or 904772.3.1675_6.peg. MetaNetX MNXR70454.
- S-Acetyldihydrolipoamide + Thiamine diphosphate => Hydroxy ethyl Thiamin diphosphate + lipoamide in the cytosol. Lipoamide synthase (EC 1.2.4.1), encoded by SA21342_RS16045 and SA21342_RS16050. MetaNetX MNXR79609.
- 2 2-methylbutanoyl-CoA(4-) + O2 => 2 2-methylcrotonoyl-CoA(4-) + 2 H2O in the cytosol. (S)-2-methylbutanoyl-CoA:oxygen 2,3-oxidoreductase (EC 1.3.8.1), encoded by SA21342_RS14345 or SA21342_RS06165. MetaNetX MNXR79601.
- 2 isobutyryl-CoA(4-) + O2 => 2 2-Methylprop-2-enoyl-CoA + 2 H2O in the cytosol. acyl-CoA dehydrogenase (Isobutiryl-CoA) (EC 1.3.8.1), encoded by SA21342_RS14345 or SA21342_RS06165. MetaNetX MNXR428.
- (R)-2,3-Dihydroxy-3-methylbutanoate => 3-methyl-2-oxobutanoate + H2O in the cytosol. dihydroxy-acid dehydratase (2,3-dihydroxy-3-methylbutanoate) (EC 4.2.1.9), encoded by 904772.3.1676.peg. MetaNetX MNXR68691.
- 3-hydroxy-2-methylpropanoate + NAD+ => 2-methyl-3-oxopropanoate + H+ + NADH in the cytosol. 3 hydroxyisobutyrate dehydrogenase (EC 1.1.1.31), encoded by SA21342_RS07885 or SA21342_RS14590. MetaNetX MNXR2960.
- D-erythro-3-Methylmalate + NAD+ => 2-Oxobutanoate + CO2 + NADH in the cytosol. (2R,3S)-3-methylmalate:NAD+ oxidoreductase, encoded by 904772.3.1671.peg.
- 3-Carboxy-2-hydroxy-4-methylpentanoate + NAD+ <=> 3-Carboxy-4-methyl-2-oxopentanoate + H+ + NADH in the cytosol. 3-isopropylmalate dehydrogenase (EC 1.1.1.85), encoded by 904772.3.1671.peg. MetaNetX MNXR3132.
- 3-Carboxy-4-methyl-2-oxopentanoate + H+ => 4-methyl-2-oxopentanoate + CO2 in the cytosol. 2-Oxo-4-methyl-3-carboxypentanoate decarboxylation (EC 1.1.1.85), no gene assigned. MetaNetX MNXR3962.
- 3-Carboxy-2-hydroxy-4-methylpentanoate <=> 2-Isopropylmaleate + H2O in the cytosol. 3-isopropylmalate dehydratase (EC 4.2.1.33), encoded by 904772.3.1669_16.peg or 904772.3.1670_15.peg. MetaNetX MNXR3134.
- 2-Isopropylmaleate + H2O <=> 3-Carboxy-3-hydroxy-4-methylpentanoate in the cytosol. 2-isopropylmalate hydratase (EC 4.2.1.33), encoded by 904772.3.1669_16.peg or 904772.3.1670_15.peg. MetaNetX MNXR3133.
- (R)-2,3-Dihydroxy-3-methylbutanoate + NADP+ <=> (S)-2-Acetolactate + H+ + NADPH in the cytosol. ketol-acid reductoisomerase (2,3-dihydroxy-3-methylbutanoate) (EC 1.1.1.86), encoded by 904772.3.1673.peg. MetaNetX MNXR69294.
- (S)-2-Acetolactate <=> 2-Oxo-3-hydroxyisovalerate in the cytosol. (S)-2-Acetolactate isomerase (EC 5.4.99.3, 1.1.1.86), encoded by 904772.3.1673.peg. MetaNetX MNXR74397.
- (R)-2,3-Dihydroxy-3-methylbutanoate + NADP+ <=> 2-Oxo-3-hydroxyisovalerate + H+ + NADPH in the cytosol. ketol-acid reductoisomerase (2,3-dihydroxy-3-methylbutanoate) (EC 1.1.1.86), encoded by 904772.3.1673.peg. MetaNetX MNXR74267.
- 2-methylacetoacetyl-CoA(4-) + CoA => Acetyl-CoA + Propanoyl-CoA in the cytosol. 2-Methylacetyl-CoA thiolase (EC 2.3.1.16), encoded by SA21342_RS14585 or SA21342_RS15520 or SA21342_RS17580. MetaNetX MNXR342.

Genes: SA21342_RS12550, SA21342_RS13730, SA21342_RS13735, SA21342_RS13740, 904772.3.1672.peg, 904772.3.1674_7.peg, 904772.3.1675_6.peg, SA21342_RS14405, SA21342_RS12555, SA21342_RS12560, SA21342_RS05075, SA21342_RS16050, SA21342_RS16045, SA21342_RS14345, SA21342_RS06165, 904772.3.1673.peg, 904772.3.1676.peg, SA21342_RS07885, SA21342_RS14590, 904772.3.253_18.peg, 904772.3.1671.peg, 904772.3.1669_16.peg, 904772.3.1670_15.peg, SA21342_RS14585, SA21342_RS15520, SA21342_RS17580